A KEGG organism pathway
Organism: Micromonospora maris (Prokaryotes > Bacteria > Actinomycetota > Micromonospora) (part 4 of 9)
Projected from a reference pathway through KEGG orthologs, so not all of it need apply to this organism.

## Reaction sequence 54
8. (S)-3-Hydroxy-3-methylglutaryl-CoA <=> Acetoacetate. (S)-3-Hydroxy-3-methylglutaryl-CoA <=> Acetyl-CoA + Acetoacetate (R01360, EC 4.1.3.4). Catalysed by hydroxymethylglutaryl-CoA lyase: VAB18032_04710.

## Reaction sequence 55 (genes listed for only part of it)
1. Cob(II)yrinate a,c diamide <=> Adenosyl cobyrinate a,c diamide. 2 ATP + 2 Cob(II)yrinate a,c diamide + [Reduced NADPH---hemoprotein reductase] <=> 2 Triphosphate + 2 Adenosyl cobyrinate a,c diamide + [Oxidized NADPH---hemoprotein reductase] (R12184, EC 2.5.1.17). Catalysed by cob(I)alamin adenosyltransferase: VAB18032_29536.
2. Adenosyl cobyrinate a,c diamide <=> Adenosyl cobyrinate hexaamide. Adenosyl cobyrinate a,c diamide + 4 L-Glutamine + 4 ATP + 4 H2O <=> Adenosyl cobyrinate hexaamide + 4 L-Glutamate + 4 Orthophosphate + 4 ADP (R05225, EC 6.3.5.10). Catalysed by adenosylcobyric acid synthase: VAB18032_28906.
3. Adenosyl cobyrinate hexaamide <=> Adenosyl cobinamide. ATP + Adenosyl cobyrinate hexaamide + (R)-1-Aminopropan-2-ol <=> ADP + Orthophosphate + Adenosyl cobinamide (R07302, EC 6.3.1.10). Catalysed by adenosylcobinamide-phosphate synthase: VAB18032_28911.
4. Adenosyl cobinamide <=> Adenosyl cobinamide phosphate. Reaction R05221 or R06558. No gene is listed for this step.
  Alternative to steps 3-4: Adenosyl cobyrinate hexaamide <=> Adenosyl cobinamide phosphate. Adenosyl cobyrinate hexaamide + D-1-Aminopropan-2-ol O-phosphate + ATP <=> Adenosyl cobinamide phosphate + ADP + Orthophosphate (R06529, EC 6.3.1.10). Catalysed by adenosylcobinamide-phosphate synthase: VAB18032_28911.
5. Adenosyl cobinamide phosphate <=> Adenosine-GDP-cobinamide. Reaction R05222. No gene is listed for this step.
6. New starting compound: Dimethylbenzimidazole <=> N1-(5-Phospho-alpha-D-ribosyl)-5,6-dimethylbenzimidazole. Nicotinate D-ribonucleotide + Dimethylbenzimidazole <=> Nicotinate + N1-(5-Phospho-alpha-D-ribosyl)-5,6-dimethylbenzimidazole + H+ (R04148, EC 2.4.2.21). Catalysed by nicotinate-nucleotide--dimethylbenzimidazole phosphoribosyltransferase: VAB18032_27361, VAB18032_28856.
7. N1-(5-Phospho-alpha-D-ribosyl)-5,6-dimethylbenzimidazole <=> alpha-Ribazole. N1-(5-Phospho-alpha-D-ribosyl)-5,6-dimethylbenzimidazole + H2O <=> alpha-Ribazole + Orthophosphate (R04594, EC 3.1.3.73). Catalysed by ribonuclease H / adenosylcobalamin/alpha-ribazole phosphatase: VAB18032_27611.
8. Adenosine-GDP-cobinamide + alpha-Ribazole <=> Cobamide coenzyme. Cobamide coenzyme + GMP <=> Adenosine-GDP-cobinamide + alpha-Ribazole (R05223, EC 2.7.8.26). Catalysed by adenosylcobinamide-GDP ribazoletransferase: VAB18032_27366.

## Reaction sequence 56 (genes listed for only part of it)
1. L-Tryptophan <=> L-Formylkynurenine. L-Tryptophan + Oxygen <=> L-Formylkynurenine (R00678, EC 1.13.11.11). Catalysed by tryptophan 2,3-dioxygenase: VAB18032_21825, VAB18032_28776.
2. L-Formylkynurenine <=> L-Kynurenine. Reaction R01959. No gene is listed for this step.
3. L-Kynurenine <=> 3-Hydroxy-L-kynurenine. L-Kynurenine + Oxygen + NADPH + H+ <=> 3-Hydroxy-L-kynurenine + NADP+ + H2O (R01960, EC 1.14.13.9). Catalysed by kynurenine 3-monooxygenase: VAB18032_28766.
4. 3-Hydroxy-L-kynurenine <=> 3-Hydroxyanthranilate. 3-Hydroxy-L-kynurenine + H2O <=> 3-Hydroxyanthranilate + L-Alanine (R02668, EC 3.7.1.3). Catalysed by kynureninase: VAB18032_21815, VAB18032_28771.
5. 3-Hydroxyanthranilate <=> 2-Amino-3-carboxymuconate semialdehyde. 3-Hydroxyanthranilate + Oxygen <=> 2-Amino-3-carboxymuconate semialdehyde (R02665, EC 1.13.11.6). Catalysed by 3-hydroxyanthranilate 3,4-dioxygenase: VAB18032_28731.
6. 2-Amino-3-carboxymuconate semialdehyde <=> Quinolinate. Quinolinate + H2O <=> 2-Amino-3-carboxymuconate semialdehyde (R04293). Non-enzymatic.
7. Quinolinate <=> Nicotinate D-ribonucleotide. Reaction R03348 (VAB18032_02705), as in step 3 of reaction sequence 24.
8. Nicotinate D-ribonucleotide <=> Deamino-NAD+. Reaction R03005 (VAB18032_28466), as in step 4 of reaction sequence 24.
9. Deamino-NAD+ <=> NAD+. Reaction R00257 (VAB18032_27526), as in step 5 of reaction sequence 24.

## Reaction sequence 57 (genes listed for only part of it)
1. Phosphoenolpyruvate + D-Erythrose 4-phosphate <=> 2-Dehydro-3-deoxy-D-arabino-heptonate 7-phosphate. Phosphoenolpyruvate + D-Erythrose 4-phosphate + H2O <=> 2-Dehydro-3-deoxy-D-arabino-heptonate 7-phosphate + Orthophosphate (R01826, EC 2.5.1.54). Catalysed by 3-deoxy-7-phosphoheptulonate synthase: VAB18032_26996, VAB18032_29156; 3-deoxy-7-phosphoheptulonate synthase: VAB18032_22115.
2. 2-Dehydro-3-deoxy-D-arabino-heptonate 7-phosphate <=> 3-Dehydroquinate. 2-Dehydro-3-deoxy-D-arabino-heptonate 7-phosphate <=> 3-Dehydroquinate + Orthophosphate (R03083, EC 4.2.3.4). Catalysed by 3-dehydroquinate synthase: aroB (VAB18032_14955).
3. 3-Dehydroquinate <=> 3-Dehydroshikimate. 3-Dehydroquinate <=> 3-Dehydroshikimate + H2O (R03084, EC 4.2.1.10). Catalysed by 3-dehydroquinate dehydratase II: VAB18032_14960.
4. 3-Dehydroshikimate <=> Shikimate. Reaction R02413. No gene is listed for this step.
5. Shikimate <=> Shikimate 3-phosphate. ATP + Shikimate <=> ADP + Shikimate 3-phosphate (R02412, EC 2.7.1.71). Catalysed by shikimate kinase: aroK (VAB18032_14940).
6. Shikimate 3-phosphate <=> 5-O-(1-Carboxyvinyl)-3-phosphoshikimate. Phosphoenolpyruvate + Shikimate 3-phosphate <=> Orthophosphate + 5-O-(1-Carboxyvinyl)-3-phosphoshikimate (R03460, EC 2.5.1.19). Catalysed by 3-phosphoshikimate 1-carboxyvinyltransferase: VAB18032_00040.
7. 5-O-(1-Carboxyvinyl)-3-phosphoshikimate <=> Chorismate. 5-O-(1-Carboxyvinyl)-3-phosphoshikimate <=> Chorismate + Orthophosphate (R01714, EC 4.2.3.5). Catalysed by chorismate synthase: VAB18032_14935.

## Reaction sequence 58
1. Chorismate <=> Anthranilate. Chorismate + Ammonia <=> Anthranilate + Pyruvate + H2O (R00985, EC 4.1.3.27). Catalysed by anthranilate synthase component I: VAB18032_26601. Alternatively: Chorismate + L-Glutamine <=> Anthranilate + Pyruvate + L-Glutamate (R00986, EC 4.1.3.27). Catalysed by anthranilate synthase component I: VAB18032_26601.
2. Anthranilate <=> N-(5-Phospho-D-ribosyl)anthranilate. N-(5-Phospho-D-ribosyl)anthranilate + Diphosphate <=> Anthranilate + 5-Phospho-alpha-D-ribose 1-diphosphate (R01073, EC 2.4.2.18). Catalysed by anthranilate phosphoribosyltransferase: trpD (VAB18032_27241).
3. N-(5-Phospho-D-ribosyl)anthranilate <=> 1-(2-Carboxyphenylamino)-1-deoxy-D-ribulose 5-phosphate (R03509, EC 5.3.1.24). Catalysed by phosphoribosyl isomerase A: VAB18032_26686.
4. 1-(2-Carboxyphenylamino)-1-deoxy-D-ribulose 5-phosphate <=> Indoleglycerol phosphate. 1-(2-Carboxyphenylamino)-1-deoxy-D-ribulose 5-phosphate <=> Indoleglycerol phosphate + CO2 + H2O (R03508, EC 4.1.1.48). Catalysed by indole-3-glycerol phosphate synthase: VAB18032_26586.
5. Indoleglycerol phosphate <=> L-Tryptophan. L-Serine + Indoleglycerol phosphate <=> L-Tryptophan + D-Glyceraldehyde 3-phosphate + H2O (R02722, EC 4.2.1.20). Catalysed by tryptophan synthase alpha chain: VAB18032_03115, trpA (VAB18032_26576); tryptophan synthase beta chain: VAB18032_03110, VAB18032_26581.

## Reaction sequence 59
1. L-Glutamine <=> Carbamoyl phosphate. Reaction R00575 (VAB18032_15000, VAB18032_14995), as in step 2 of reaction sequence 19.
2. Carbamoyl phosphate <=> N-Carbamoyl-L-aspartate. Carbamoyl phosphate + L-Aspartate <=> Orthophosphate + N-Carbamoyl-L-aspartate (R01397, EC 2.1.3.2). Catalysed by aspartate carbamoyltransferase catalytic subunit: pyrB (VAB18032_14985).
3. N-Carbamoyl-L-aspartate <=> (S)-Dihydroorotate. (S)-Dihydroorotate + H2O <=> N-Carbamoyl-L-aspartate (R01993, EC 3.5.2.3). Catalysed by dihydroorotase: pyrC (VAB18032_14990).
4. (S)-Dihydroorotate <=> Orotate. (S)-Dihydroorotate + Quinone <=> Orotate + Hydroquinone (R01868, EC 1.3.5.2). Catalysed by dihydroorotate dehydrogenase: VAB18032_15005.
5. Orotate + 5-Phospho-alpha-D-ribose 1-diphosphate <=> Orotidine 5'-phosphate. Orotidine 5'-phosphate + Diphosphate <=> Orotate + 5-Phospho-alpha-D-ribose 1-diphosphate (R01870, EC 2.4.2.10). Catalysed by orotate phosphoribosyltransferase: VAB18032_01295, pyrE (VAB18032_05135).
6. Orotidine 5'-phosphate <=> UMP. Orotidine 5'-phosphate <=> UMP + CO2 (R00965, EC 4.1.1.23). Catalysed by orotidine-5'-phosphate decarboxylase: pyrF (VAB18032_15015), pyrF (VAB18032_22135).

## Reaction sequence 60 (genes listed for only part of it)
1. L-Tryptophan <=> L-Formylkynurenine. Reaction R00678 (VAB18032_21825, VAB18032_28776), as in step 1 of reaction sequence 56.
2. L-Formylkynurenine <=> L-Kynurenine. Reaction R01959. No gene is listed for this step.
3. L-Kynurenine <=> 3-Hydroxy-L-kynurenine. Reaction R01960 (VAB18032_28766), as in step 3 of reaction sequence 56.
4. 3-Hydroxy-L-kynurenine <=> 3-Hydroxyanthranilate. Reaction R02668 (VAB18032_21815, VAB18032_28771), as in step 4 of reaction sequence 56.
5. 3-Hydroxyanthranilate <=> 2-Amino-3-carboxymuconate semialdehyde. Reaction R02665 (VAB18032_28731), as in step 5 of reaction sequence 56.
6. 2-Amino-3-carboxymuconate semialdehyde <=> 2-Aminomuconate semialdehyde. 2-Amino-3-carboxymuconate semialdehyde <=> 2-Aminomuconate semialdehyde + CO2 (R04323, EC 4.1.1.45). Catalysed by aminocarboxymuconate-semialdehyde decarboxylase: VAB18032_28726.
7. 2-Aminomuconate semialdehyde <=> 2-Aminomuconate. 2-Aminomuconate semialdehyde + NAD+ + H2O <=> 2-Aminomuconate + H+ + NADH (R03889, EC 1.2.1.32). Catalysed by aminomuconate-semialdehyde/2-hydroxymuconate-6-semialdehyde dehydrogenase: VAB18032_17800, VAB18032_28761.

## Reaction sequence 61 (genes listed for only part of it)
1. Malonyl-[acyl-carrier protein] <=> Malonyl-[acp] methyl ester. Reaction R09543. No gene is listed for this step.
2. Malonyl-[acp] methyl ester <=> 3-Ketoglutaryl-[acp] methyl ester. Malonyl-[acp] methyl ester + Malonyl-[acyl-carrier protein] <=> 3-Ketoglutaryl-[acp] methyl ester + CO2 + Acyl-carrier protein (R10115, EC 2.3.1.179). Catalysed by 3-oxoacyl-[acyl-carrier-protein] synthase II: VAB18032_07160, VAB18032_07165, VAB18032_07170, VAB18032_07175, VAB18032_27796.
3. 3-Ketoglutaryl-[acp] methyl ester <=> 3-Hydroxyglutaryl-[acp] methyl ester. 3-Ketoglutaryl-[acp] methyl ester + NADPH + H+ <=> 3-Hydroxyglutaryl-[acp] methyl ester + NADP+ (R10116, EC 1.1.1.100). Catalysed by 3-oxoacyl-[acyl-carrier protein] reductase: fabG (VAB18032_05310), VAB18032_07140, VAB18032_08160, VAB18032_08320, VAB18032_13785, VAB18032_25855, VAB18032_28356, VAB18032_29801.
4. 3-Hydroxyglutaryl-[acp] methyl ester <=> Enoylglutaryl-[acp] methyl ester. 3-Hydroxyglutaryl-[acp] methyl ester <=> Enoylglutaryl-[acp] methyl ester + H2O (R10117, EC 4.2.1.59). Catalysed by 3-hydroxyacyl-[acyl-carrier-protein] dehydratase: VAB18032_07145, VAB18032_07150.
5. Enoylglutaryl-[acp] methyl ester <=> Glutaryl-[acp] methyl ester. Reaction R10118. No gene is listed for this step.
6. Glutaryl-[acp] methyl ester <=> 3-Ketopimeloyl-[acp] methyl ester. Glutaryl-[acp] methyl ester + Malonyl-[acyl-carrier protein] <=> 3-Ketopimeloyl-[acp] methyl ester + CO2 + Acyl-carrier protein (R10119, EC 2.3.1.179). Catalysed by 3-oxoacyl-[acyl-carrier-protein] synthase II: VAB18032_07160, VAB18032_07165, VAB18032_07170, VAB18032_07175, VAB18032_27796.
7. 3-Ketopimeloyl-[acp] methyl ester <=> 3-Hydroxypimeloyl-[acp] methyl ester. 3-Ketopimeloyl-[acp] methyl ester + NADPH + H+ <=> 3-Hydroxypimeloyl-[acp] methyl ester + NADP+ (R10120, EC 1.1.1.100). Catalysed by 3-oxoacyl-[acyl-carrier protein] reductase: fabG, VAB18032_07140, VAB18032_08160, VAB18032_08320, VAB18032_13785, VAB18032_25855, VAB18032_28356, VAB18032_29801.
8. 3-Hydroxypimeloyl-[acp] methyl ester <=> Enoylpimeloyl-[acp] methyl ester. 3-Hydroxypimeloyl-[acp] methyl ester <=> Enoylpimeloyl-[acp] methyl ester + H2O (R10121, EC 4.2.1.59). Catalysed by 3-hydroxyacyl-[acyl-carrier-protein] dehydratase: VAB18032_07145, VAB18032_07150.
9. Enoylpimeloyl-[acp] methyl ester <=> Pimeloyl-[acyl-carrier protein] methyl ester. Reaction R10122. No gene is listed for this step.
10. Pimeloyl-[acyl-carrier protein] methyl ester <=> Pimeloyl-[acyl-carrier protein]. Reaction R09725. No gene is listed for this step.

## Reaction sequence 62 (genes listed for only part of it)
1. Phenylacetic acid <=> Phenylacetyl-CoA. Reaction R02539. No gene is listed for this step.
2. Phenylacetyl-CoA <=> 2-(1,2-Epoxy-1,2-dihydrophenyl)acetyl-CoA. Phenylacetyl-CoA + Oxygen + NADPH + H+ <=> 2-(1,2-Epoxy-1,2-dihydrophenyl)acetyl-CoA + H2O + NADP+ (R09838, EC 1.14.13.149). Catalysed by ring-1,2-phenylacetyl-CoA epoxidase subunit PaaA: paaA (VAB18032_06055); ring-1,2-phenylacetyl-CoA epoxidase subunit PaaB: paaB (VAB18032_06060); ring-1,2-phenylacetyl-CoA epoxidase subunit PaaC: VAB18032_06065; ring-1,2-phenylacetyl-CoA epoxidase subunit PaaD: VAB18032_06070; ring-1,2-phenylacetyl-CoA epoxidase subunit PaaE: VAB18032_06075.
3. 2-(1,2-Epoxy-1,2-dihydrophenyl)acetyl-CoA <=> 2-Oxepin-2(3H)-ylideneacetyl-CoA (R09837, EC 5.3.3.18). Catalysed by 2-(1,2-epoxy-1,2-dihydrophenyl)acetyl-CoA isomerase: VAB18032_08075.
4. 2-Oxepin-2(3H)-ylideneacetyl-CoA <=> 3-Oxo-5,6-dehydrosuberyl-CoA semialdehyde. Reaction R09836. No gene is listed for this step.
5. 3-Oxo-5,6-dehydrosuberyl-CoA semialdehyde <=> 3-Oxo-5,6-dehydrosuberyl-CoA. Reaction R09820. No gene is listed for this step.
6. 3-Oxo-5,6-dehydrosuberyl-CoA <=> 5-Carboxy-2-pentenoyl-CoA. 3-Oxo-5,6-dehydrosuberyl-CoA + CoA <=> 5-Carboxy-2-pentenoyl-CoA + Acetyl-CoA (R09839, EC 2.3.1.223). Catalysed by 2-(1,2-epoxy-1,2-dihydrophenyl)acetyl-CoA isomerase: VAB18032_08075.
7. 5-Carboxy-2-pentenoyl-CoA <=> (3S)-3-Hydroxyadipyl-CoA. 5-Carboxy-2-pentenoyl-CoA + H2O <=> (3S)-3-Hydroxyadipyl-CoA (R06942, EC 4.2.1.17). Catalysed by enoyl-CoA hydratase: VAB18032_10990.
8. (3S)-3-Hydroxyadipyl-CoA <=> 3-Oxoadipyl-CoA. (3S)-3-Hydroxyadipyl-CoA + NAD+ <=> 3-Oxoadipyl-CoA + NADH + H+ (R06941, EC 1.1.1.157). Catalysed by 3-hydroxybutyryl-CoA dehydrogenase: VAB18032_05425, VAB18032_29471, VAB18032_29526.
9. 3-Oxoadipyl-CoA <=> Succinyl-CoA. Succinyl-CoA + Acetyl-CoA <=> CoA + 3-Oxoadipyl-CoA (R00829, EC 2.3.1.16). Catalysed by acetyl-CoA acyltransferase: VAB18032_07130, VAB18032_03885, VAB18032_12715.

## Reaction sequence 63 (genes listed for only part of it)
1. Sulfur-carrier protein <=> Adenylyl-[sulfur-carrier protein]. Reaction R07459. No gene is listed for this step.
2. Adenylyl-[sulfur-carrier protein] <=> Thiocarboxy-[sulfur-carrier protein]. Reaction R07461. No gene is listed for this step.
3. New starting compound: Glycine <=> Iminoglycine. Glycine + Oxygen <=> Iminoglycine + Hydrogen peroxide (R07463, EC 1.4.3.19). Catalysed by glycine oxidase: VAB18032_00960.
4. 1-Deoxy-D-xylulose 5-phosphate + Iminoglycine + Thiocarboxy-[sulfur-carrier protein] <=> 2-[(2R,5Z)-2-Carboxy-4-methylthiazol-5(2H)-ylidene]ethyl phosphate. 1-Deoxy-D-xylulose 5-phosphate + Iminoglycine + Thiocarboxy-[sulfur-carrier protein] <=> 2-[(2R,5Z)-2-Carboxy-4-methylthiazol-5(2H)-ylidene]ethyl phosphate + Sulfur-carrier protein + 2 H2O (R10247, EC 2.8.1.10). Catalysed by thiazole synthase: VAB18032_00950.
5. 2-[(2R,5Z)-2-Carboxy-4-methylthiazol-5(2H)-ylidene]ethyl phosphate <=> 2-(2-Carboxy-4-methylthiazol-5-yl)ethyl phosphate. Reaction R09977. No gene is listed for this step.
6. New starting compound: Aminoimidazole ribotide <=> 4-Amino-2-methyl-5-(phosphooxymethyl)pyrimidine. Aminoimidazole ribotide + S-Adenosyl-L-methionine <=> 4-Amino-2-methyl-5-(phosphooxymethyl)pyrimidine + 5'-Deoxyadenosine + L-Methionine + Formate + CO (R03472, EC 4.1.99.17). Catalysed by phosphomethylpyrimidine synthase: VAB18032_00935.
7. 4-Amino-2-methyl-5-(phosphooxymethyl)pyrimidine <=> 4-Amino-5-hydroxymethyl-2-methylpyrimidine diphosphate. ATP + 4-Amino-2-methyl-5-(phosphooxymethyl)pyrimidine <=> ADP + 4-Amino-5-hydroxymethyl-2-methylpyrimidine diphosphate (R04509, EC 2.7.4.7). Catalysed by hydroxymethylpyrimidine/phosphomethylpyrimidine kinase: VAB18032_00940.
8. 4-Amino-5-hydroxymethyl-2-methylpyrimidine diphosphate + 2-(2-Carboxy-4-methylthiazol-5-yl)ethyl phosphate <=> Thiamin monophosphate. 4-Amino-5-hydroxymethyl-2-methylpyrimidine diphosphate + 2-(2-Carboxy-4-methylthiazol-5-yl)ethyl phosphate <=> Thiamin monophosphate + Diphosphate + CO2 (R10712, EC 2.5.1.3). Catalysed by thiamine-phosphate pyrophosphorylase: VAB18032_00945, VAB18032_00965.
9. Thiamin monophosphate <=> Thiamin diphosphate. ATP + Thiamin monophosphate <=> ADP + Thiamin diphosphate (R00617, EC 2.7.4.16). Catalysed by thiamine-monophosphate kinase: VAB18032_11410.

## Reaction sequence 64 (genes listed for only part of it)
1. Chorismate <=> 4-Hydroxybenzoate. Reaction R01302. No gene is listed for this step.
2. 4-Hydroxybenzoate + all-trans-Polyprenyl diphosphate <=> 4-Hydroxy-3-polyprenylbenzoate. all-trans-Polyprenyl diphosphate + 4-Hydroxybenzoate <=> 4-Hydroxy-3-polyprenylbenzoate + Diphosphate (R05000, EC 2.5.1.39). Catalysed by 4-hydroxybenzoate polyprenyltransferase: ubiA (VAB18032_05915).
3. 4-Hydroxy-3-polyprenylbenzoate <=> 2-Polyprenylphenol. 2-Polyprenylphenol + CO2 <=> 4-Hydroxy-3-polyprenylbenzoate (R04985, EC 4.1.1.98). Catalysed by 4-hydroxy-3-polyprenylbenzoate decarboxylase: VAB18032_05910; flavin prenyltransferase: VAB18032_05925.
4. 2-Polyprenylphenol <=> 2-Polyprenyl-6-hydroxyphenol. Reaction R08768. No gene is listed for this step.
5. 2-Polyprenyl-6-hydroxyphenol <=> 2-Polyprenyl-6-methoxyphenol. 2-Polyprenyl-6-hydroxyphenol + S-Adenosyl-L-methionine <=> 2-Polyprenyl-6-methoxyphenol + S-Adenosyl-L-homocysteine (R08769, EC 2.1.1.222). Catalysed by 2-polyprenyl-6-hydroxyphenyl methylase / 3-demethylubiquinone-9 3-methyltransferase: VAB18032_02635.
6. 2-Polyprenyl-6-methoxyphenol <=> 2-Methoxy-6-all-trans-polyprenyl-1,4-benzoquinol. Reaction R12658. No gene is listed for this step.
7. 2-Methoxy-6-all-trans-polyprenyl-1,4-benzoquinol <=> 5-Methoxy-2-methyl-3-(all-trans-polyprenyl)benzene-1,4-diol. S-Adenosyl-L-methionine + 2-Methoxy-6-all-trans-polyprenyl-1,4-benzoquinol <=> S-Adenosyl-L-homocysteine + 5-Methoxy-2-methyl-3-(all-trans-polyprenyl)benzene-1,4-diol (R09737, EC 2.1.1.201). Catalysed by demethylmenaquinone methyltransferase / 2-methoxy-6-polyprenyl-1,4-benzoquinol methylase: VAB18032_06090.
8. 5-Methoxy-2-methyl-3-(all-trans-polyprenyl)benzene-1,4-diol <=> 3-Demethylubiquinol. Reaction R12067. No gene is listed for this step.
9. 3-Demethylubiquinol <=> Ubiquinol. S-Adenosyl-L-methionine + 3-Demethylubiquinol <=> S-Adenosyl-L-homocysteine + Ubiquinol (R12657, EC 2.1.1.64). Catalysed by 2-polyprenyl-6-hydroxyphenyl methylase / 3-demethylubiquinone-9 3-methyltransferase: VAB18032_02635.

## Reaction sequence 65 (genes listed for only part of it)
1. 5-Amino-6-(1-D-ribitylamino)uracil <=> 5-Amino-5-(4-hydroxybenzyl)-6-(D-ribitylimino)-5,6-dihydrouracil. 5-Amino-6-(1-D-ribitylamino)uracil + L-Tyrosine + S-Adenosyl-L-methionine <=> 5-Amino-5-(4-hydroxybenzyl)-6-(D-ribitylimino)-5,6-dihydrouracil + Iminoglycine + L-Methionine + 5'-Deoxyadenosine (R12161, EC 2.5.1.147). Catalysed by FO synthase: fbiC (VAB18032_09475).
2. 5-Amino-5-(4-hydroxybenzyl)-6-(D-ribitylimino)-5,6-dihydrouracil <=> 7,8-Didemethyl-8-hydroxy-5-deazariboflavin. 5-Amino-5-(4-hydroxybenzyl)-6-(D-ribitylimino)-5,6-dihydrouracil + S-Adenosyl-L-methionine <=> 7,8-Didemethyl-8-hydroxy-5-deazariboflavin + Ammonia + L-Methionine + 5'-Deoxyadenosine (R12162, EC 4.3.1.32). Catalysed by FO synthase: fbiC.
3. New starting compound: (2S)-2-Phospholactate <=> (2S)-Lactyl-2-diphospho-5'-guanosine. Reaction R09397. No gene is listed for this step.
4. (2S)-Lactyl-2-diphospho-5'-guanosine + 7,8-Didemethyl-8-hydroxy-5-deazariboflavin <=> Coenzyme F420-0. 7,8-Didemethyl-8-hydroxy-5-deazariboflavin + (2S)-Lactyl-2-diphospho-5'-guanosine <=> Coenzyme F420-0 + GMP (R09398, EC 2.7.8.28). Catalysed by LPPG:FO 2-phospho-L-lactate transferase: VAB18032_09465.
5. Coenzyme F420-0 <=> Coenzyme F420-1. Coenzyme F420-0 + GTP + L-Glutamate <=> Coenzyme F420-1 + GDP + Orthophosphate (R09399, EC 6.3.2.31). Catalysed by coenzyme F420-0:L-glutamate ligase / coenzyme F420-1:gamma-L-glutamate ligase: VAB18032_09460.
6. Coenzyme F420-1 <=> Coenzyme F420. Coenzyme F420-1 + GTP + L-Glutamate <=> Coenzyme F420 + GDP + Orthophosphate (R09400, EC 6.3.2.34). Catalysed by coenzyme F420-0:L-glutamate ligase / coenzyme F420-1:gamma-L-glutamate ligase: VAB18032_09460.

## Reaction sequence 66 (genes listed for only part of it)
1. trans-Cinnamate <=> cis-3-(3-Carboxyethenyl)-3,5-cyclohexadiene-1,2-diol. trans-Cinnamate + Oxygen + NADH + H+ <=> cis-3-(3-Carboxyethenyl)-3,5-cyclohexadiene-1,2-diol + NAD+ (R06783, EC 1.14.12.19). Catalysed by 3-phenylpropionate/trans-cinnamate dioxygenase ferredoxin component: VAB18032_25930.
2. cis-3-(3-Carboxyethenyl)-3,5-cyclohexadiene-1,2-diol <=> trans-2,3-Dihydroxycinnamate. Reaction R06785. No gene is listed for this step.
3. From the substrate of step 1: trans-Cinnamate <=> trans-3-Hydroxycinnamate. Reaction R06781. No gene is listed for this step.
4. trans-3-Hydroxycinnamate <=> trans-2,3-Dihydroxycinnamate. trans-3-Hydroxycinnamate + Oxygen + NADH + H+ <=> trans-2,3-Dihydroxycinnamate + H2O + NAD+ (R06787, EC 1.14.13.127). Catalysed by 3-(3-hydroxy-phenyl)propionate hydroxylase: VAB18032_18855.
5. trans-2,3-Dihydroxycinnamate <=> 2-Hydroxy-6-ketononatrienedioate. Reaction R06788. No gene is listed for this step.
6. 2-Hydroxy-6-ketononatrienedioate <=> 2-Hydroxy-2,4-pentadienoate. Reaction R06789. No gene is listed for this step.
7. 2-Hydroxy-2,4-pentadienoate <=> 4-Hydroxy-2-oxopentanoate. Reaction R02601 (VAB18032_17795, VAB18032_28756), as in step 5 of reaction sequence 53.
8. 4-Hydroxy-2-oxopentanoate <=> Acetaldehyde. Reaction R00750 (VAB18032_17785, VAB18032_28746), as in step 6 of reaction sequence 53.
9. Acetaldehyde <=> Acetyl-CoA. Reaction R00228 (VAB18032_17790, VAB18032_28751), as in step 7 of reaction sequence 53.

## Reaction sequence 67 (genes listed for only part of it)
1. D-Glucose 1-phosphate <=> ADP-glucose. Reaction R00948 (glgC), as in step 3 of reaction sequence 36.
2. ADP-glucose <=> Amylose. Reaction R02421. No gene is listed for this step.
3. Amylose <=> Starch. Reaction R02110 (VAB18032_13900), as in step 5 of reaction sequence 36.
4. Starch <=> Maltodextrin. Starch + n H2O <=> (n+1) Maltodextrin (R11261, EC 3.2.1.68). Catalysed by isoamylase: VAB18032_23335.
5. Maltodextrin <=> 1-alpha-D-[(1->4)-alpha-D-Glucosyl](n-1)-alpha-D-glucopyranoside (R01824, EC 5.4.99.15). Catalysed by (1->4)-alpha-D-glucan 1-alpha-D-glucosylmutase: VAB18032_23330.
6. 1-alpha-D-[(1->4)-alpha-D-Glucosyl](n-1)-alpha-D-glucopyranoside <=> alpha,alpha-Trehalose. 1-alpha-D-[(1->4)-alpha-D-Glucosyl](n-1)-alpha-D-glucopyranoside + H2O <=> alpha,alpha-Trehalose + Maltodextrin (R11256, EC 3.2.1.141). Catalysed by maltooligosyltrehalose trehalohydrolase: VAB18032_23325.

## Reaction sequence 68 (genes listed for only part of it)
1. L-Tyrosine <=> 3-(4-Hydroxyphenyl)pyruvate. L-Tyrosine + 2-Oxoglutarate <=> 3-(4-Hydroxyphenyl)pyruvate + L-Glutamate (R00734, EC 2.6.1.9). Catalysed by histidinol-phosphate aminotransferase: VAB18032_02565, VAB18032_26711, VAB18032_28861.
2. 3-(4-Hydroxyphenyl)pyruvate <=> Homogentisate. 3-(4-Hydroxyphenyl)pyruvate + Oxygen <=> Homogentisate + CO2 (R02521, EC 1.13.11.27). Catalysed by 4-hydroxyphenylpyruvate dioxygenase: VAB18032_02550.
3. Homogentisate <=> 4-Maleylacetoacetate. Homogentisate + Oxygen <=> 4-Maleylacetoacetate (R02519, EC 1.13.11.5). Catalysed by homogentisate 1,2-dioxygenase: VAB18032_02590.
4. 4-Maleylacetoacetate <=> 4-Fumarylacetoacetate. Reaction R03181. No gene is listed for this step.
5. 4-Fumarylacetoacetate <=> Acetoacetate + Fumarate. Acetoacetate + Fumarate <=> 4-Fumarylacetoacetate + H2O (R01364, EC 3.7.1.2). Catalysed by fumarylacetoacetase: VAB18032_02580.

## Reaction sequence 69 (genes listed for only part of it)
1. L-Valine <=> 3-Methyl-2-oxobutanoic acid. Reaction R01214 (VAB18032_11230), as in step 5 of reaction sequence 3.
2. 3-Methyl-2-oxobutanoic acid <=> 2-Dehydropantoate. 5,10-Methylenetetrahydrofolate + 3-Methyl-2-oxobutanoic acid + H2O <=> Tetrahydrofolate + 2-Dehydropantoate (R01226, EC 2.1.2.11). Catalysed by 3-methyl-2-oxobutanoate hydroxymethyltransferase: panB (VAB18032_27531).
3. 2-Dehydropantoate <=> (R)-Pantoate. Reaction R02472. No gene is listed for this step.
4. New starting compound: L-Aspartate <=> beta-Alanine. L-Aspartate <=> beta-Alanine + CO2 (R00489, EC 4.1.1.11). Catalysed by aspartate 1-decarboxylase: VAB18032_02720.
5. (R)-Pantoate + beta-Alanine <=> Pantothenate. ATP + (R)-Pantoate + beta-Alanine <=> AMP + Diphosphate + Pantothenate (R02473, EC 6.3.2.1). Catalysed by pantoate--beta-alanine ligase: VAB18032_02725.

## Reaction sequence 70 (genes listed for only part of it)
1. Acetyl-CoA <=> Malonyl-CoA. ATP + Acetyl-CoA + HCO3- <=> ADP + Orthophosphate + Malonyl-CoA (R00742, EC 6.4.1.2). Catalysed by acetyl-CoA carboxylase, biotin carboxylase subunit: VAB18032_04705, VAB18032_18050; acetyl-CoA carboxylase biotin carboxyl carrier protein: VAB18032_00010, VAB18032_18055; acetyl-CoA/propionyl-CoA/long-chain acyl-CoA carboxylase, biotin carboxylase, biotin carboxyl carrier protein: VAB18032_08840.
2. Malonyl-CoA <=> Malonyl-[acyl-carrier protein]. Malonyl-CoA + Acyl-carrier protein <=> CoA + Malonyl-[acyl-carrier protein] (R01626, EC 2.3.1.39). Catalysed by [acyl-carrier-protein] S-malonyltransferase: VAB18032_27781.
3. From the substrate of step 1: Acetyl-CoA <=> Acetyl-[acyl-carrier protein]. Reaction R01624. No gene is listed for this step.
4. Acetyl-[acyl-carrier protein] + Malonyl-[acyl-carrier protein] <=> Acetoacetyl-[acp]. Acetyl-[acyl-carrier protein] + Malonyl-[acyl-carrier protein] <=> Acetoacetyl-[acp] + CO2 + Acyl-carrier protein (R04355, EC 2.3.1.179). Catalysed by 3-oxoacyl-[acyl-carrier-protein] synthase II: VAB18032_07160, VAB18032_07165, VAB18032_07170, VAB18032_07175, VAB18032_27796.
  Alternative to steps 3-4: Acetyl-CoA + Malonyl-[acyl-carrier protein] <=> Acetoacetyl-[acp]. Acetyl-CoA + Malonyl-[acyl-carrier protein] <=> Acetoacetyl-[acp] + CoA + CO2 (R10707, EC 2.3.1.180). Catalysed by 3-oxoacyl-[acyl-carrier-protein] synthase III: VAB18032_16460, VAB18032_24740, VAB18032_24880, VAB18032_24935, VAB18032_27786.

## Reaction sequence 71 (genes listed for only part of it)
1. GTP <=> (8S)-3',8-Cyclo-7,8-dihydroguanosine 5'-triphosphate. GTP + S-Adenosyl-L-methionine + Reduced acceptor <=> (8S)-3',8-Cyclo-7,8-dihydroguanosine 5'-triphosphate + 5'-Deoxyadenosine + L-Methionine + Acceptor (R09394, EC 4.1.99.22). Catalysed by GTP 3',8-cyclase: VAB18032_04185.
2. (8S)-3',8-Cyclo-7,8-dihydroguanosine 5'-triphosphate <=> Precursor Z. (8S)-3',8-Cyclo-7,8-dihydroguanosine 5'-triphosphate + H2O <=> Precursor Z + Diphosphate (R11372, EC 4.6.1.17). Catalysed by cyclic pyranopterin monophosphate synthase: VAB18032_04260.
3. Precursor Z <=> Molybdopterin. Precursor Z + 2 Thiocarboxy-[sulfur-carrier protein] <=> Molybdopterin + 2 Sulfur-carrier protein (R09395, EC 2.8.1.12). Catalysed by molybdopterin synthase catalytic subunit: VAB18032_04245.
4. Molybdopterin <=> Adenylated molybdopterin. Reaction R09726. No gene is listed for this step.
5. Adenylated molybdopterin <=> Molybdoenzyme molybdenum cofactor. Adenylated molybdopterin + Molybdate <=> Molybdoenzyme molybdenum cofactor + AMP + H2O (R09735, EC 2.10.1.1). Catalysed by molybdopterin molybdotransferase: VAB18032_04250, VAB18032_08280.

## Reaction sequence 72 (genes listed for only part of it)
1. AMP <=> IMP. Reaction R00181. No gene is listed for this step.
2. IMP <=> Inosine. IMP + H2O <=> Inosine + Orthophosphate (R01126, EC 3.1.3.5). Catalysed by 5'-nucleotidase: VAB18032_03575; 5'-nucleotidase: VAB18032_25635; 5'/3'-nucleotidase: VAB18032_27841.
3. From the substrate of step 1: AMP <=> Adenosine. AMP + H2O <=> Adenosine + Orthophosphate (R00183, EC 3.1.3.5). Catalysed by 5'-nucleotidase: VAB18032_03575; 5'-nucleotidase: VAB18032_25635; 5'/3'-nucleotidase: VAB18032_27841.
4. Adenosine <=> Inosine. Adenosine + H2O <=> Inosine + Ammonia (R01560, EC 3.5.4.4). Catalysed by adenosine deaminase: VAB18032_08645.
5. Inosine <=> Hypoxanthine. Inosine + Orthophosphate <=> Hypoxanthine + alpha-D-Ribose 1-phosphate (R01863, EC 2.4.2.1). Catalysed by purine-nucleoside phosphorylase: deoD (VAB18032_03340).
6. Hypoxanthine <=> Xanthine. Reaction R01768 or R01769. No gene is listed for this step.
7. Xanthine <=> Urate. Reaction R02103 or R02107. No gene is listed for this step.

## Reaction sequence 73
1. L-Glutamate + L-Cysteine <=> gamma-L-Glutamyl-L-cysteine. ATP + L-Glutamate + L-Cysteine <=> ADP + Orthophosphate + gamma-L-Glutamyl-L-cysteine (R00894, EC 6.3.2.2). Catalysed by glutamate---cysteine ligase: VAB18032_23570; glutamate---cysteine ligase / carboxylate-amine ligase: VAB18032_03655, VAB18032_24505, VAB18032_29831.

Name of this pathway: Metabolic pathways - Micromonospora maris
KEGG pathway vma01100
